AGORA2 Bacteroides sp D1: Phenylalanine metabolism
Organism: Bacteroides sp D1
11 reactions and 16 genes.

reaction | equation | compartment | EC | gene rule | PMID
DDPA: 3-deoxy-D-arabino-heptulosonate 7-phosphate synthetase | D-Erythrose 4-phosphate + H2O + Phosphoenolpyruvate => 2-Dehydro-3-deoxy-D-arabino-heptonate 7-phosphate + phosphate | cytosol | 4.1.2.15 | 556258.5.peg.2998 | -
DHQS: 3-dehydroquinate synthase | 2-Dehydro-3-deoxy-D-arabino-heptonate 7-phosphate => 3-Dehydroquinate + phosphate | cytosol | 4.2.3.4 | 556258.5.peg.3040 | -
DHQTi: 3-dehydroquinate dehydratase, irreversible | 3-Dehydroquinate => 3-Dehydroshikimate + H2O | cytosol | 4.2.1.10 | 556258.5.peg.565 | -
SHK3Dr: shikimate dehydrogenase | 3-Dehydroshikimate + H+ + NADPH <=> NADP+ + Shikimate | cytosol | 1.1.1.25 | 556258.5.peg.1731 | -
SHKK: shikimate kinase | ATP + Shikimate => ADP + H+ + Shikimate 5-phosphate | cytosol | 2.7.1.71 | 556258.5.895_1.peg | -
PSCVT: 3-phosphoshikimate 1-carboxyvinyltransferase | Phosphoenolpyruvate + Shikimate 5-phosphate <=> 5-O-(1-Carboxyvinyl)-3-phosphoshikimate + phosphate | cytosol | 2.5.1.19 | 556258.5.2648_6.peg | -
CHORS: chorismate synthase | 5-O-(1-Carboxyvinyl)-3-phosphoshikimate => chorismate + phosphate | cytosol | 4.2.3.5 | 556258.5.2494_9.peg | -
CHORM: chorismate mutase | chorismate => Prephenate | cytosol | 5.4.99.5 | 556258.5.2998.peg | -
LARGNAT: L-arogenate:2-oxoglutarate aminotransferase | L-Arogenate + Oxaloacetate <=> L-aspartate + Prephenate | cytosol | 2.6.1.57 | 556258.5.1179_21.peg or 556258.5.1291_20.peg or 556258.5.2172_21.peg or 556258.5.2999_16_21.peg or 556258.5.2999_16_21.peg or 556258.5.3980_21.peg or 556258.5.4591_21.peg or 556258.5.92_20.peg | -
PPNDH: prephenate dehydratase | H+ + Prephenate => CO2 + H2O + keto-phenylpyruvate | cytosol | 4.2.1.51 | 556258.5.3000_13.peg | -
PHETA1: Phenylalanine Transaminase | 2-Oxoglutarate + L-phenylalanine <=> L-glutamate + keto-phenylpyruvate | cytosol | 2.6.1.1, 2.6.1.42, 2.6.1.5, 2.6.1.57, 2.6.1.58, 2.6.1.9 | 556258.5.1179_21.peg or 556258.5.1291_20.peg or 556258.5.2172_21.peg or 556258.5.2999_16_21.peg or 556258.5.2999_16_21.peg or 556258.5.3980_21.peg or 556258.5.4591_21.peg or 556258.5.92_20.peg | -

Genes: 556258.5.2998.peg, 556258.5.2494_9.peg, 556258.5.peg.2998, 556258.5.peg.3040, 556258.5.peg.565, 556258.5.1179_21.peg, 556258.5.1291_20.peg, 556258.5.2172_21.peg, 556258.5.2999_16_21.peg, 556258.5.3980_21.peg, 556258.5.4591_21.peg, 556258.5.92_20.peg, 556258.5.3000_13.peg, 556258.5.2648_6.peg, 556258.5.peg.1731, 556258.5.895_1.peg